# Cardiolipin Biosynthesis CL(a-13:0/i-19:0/i-21:0/18:2(9Z,11Z)) (SMP0047782, PW048688)

Organism: Homo sapiens
Category: Disease

## Description
Cardiolipin (CL) is an important component of the inner mitochondrial membrane where it constitutes about 20% of the total lipid composition. It is essential for the optimal function of numerous enzymes that are involved in mitochondrial energy metabolism. (Wikipedia) Cardiolipin biosynthesis occurs mainly in the mitochondria, but there also exists an alternative synthesis route for CDP-diacylglycerol that takes place in the endoplasmic reticulum. This second route may supplement this pathway. All membrane-localized enzymes are coloured dark green in the image. First, dihydroxyacetone phosphate (or glycerone phosphate) from glycolysis is used by the cytosolic enzyme glycerol-3-phosphate dehydrogenase [NAD(+)] to synthesize sn-glycerol 3-phosphate. Second, the mitochondrial outer membrane enzyme glycerol-3-phosphate acyltransferase esterifies an acyl-group to the sn-1 position of sn-glycerol 3-phosphate to form 1-acyl-sn-glycerol 3-phosphate (lysophosphatidic acid or LPA). Third, the enzyme 1-acyl-sn-glycerol-3-phosphate acyltransferase converts LPA into phosphatidic acid (PA or 1,2-diacyl-sn-glycerol 3-phosphate) by esterifying an acyl-group to the sn-2 position of the glycerol backbone. PA is then transferred to the inner mitochondrial membrane to continue cardiolipin synthesis. Fourth, magnesium-dependent phosphatidate cytidylyltransferase catalyzes the conversion of PA into CDP-diacylglycerol. Fifth, CDP-diacylglycerol--glycerol-3-phosphate 3-phosphatidyltransferase synthesizes phosphatidylglycerophosphate (PGP). Sixth, phosphatidylglycerophosphatase and protein-tyrosine phosphatase dephosphorylates PGP to form phosphatidylglycerol (PG). Last, cardiolipin synthase catalyzes the synthesis of cardiolipin by transferring a phosphatidyl group from a second CDP-diacylglycerol to PG. It requires a divalent metal cation cofactor. Newly synthesized cardiolipins undergo remodeling, a process carried out by the enzyme tafazzin. A mutated tafazzin gene disrupts this post-synthetic remodeling and causes Barth syndrome (BTHS), an X-linked human disease (PMID: 16973164). BTHS patients seem to lack acyl specificity and consequently, many potential cardiolipin species can exist (PMID: 16226238).

## Steps
1. NADH + Dihydroxyacetone phosphate + Hydrogen Ion => NAD + Glycerol 3-phosphate; catalyst: Glycerol-3-phosphate dehydrogenase [NAD(+)], cytoplasmic (GPD1)
2. Anteisotridecanoyl-CoA + Glycerol 3-phosphate => Coenzyme A + LPA(a-13:0/0:0); catalyst: Glycerol-3-phosphate acyltransferase 1, mitochondrial (GPAM)
3. LPA(a-13:0/0:0) + Isononadecanoyl-CoA => Coenzyme A + PA(a-13:0/i-19:0); catalyst: 1-acyl-sn-glycerol-3-phosphate acyltransferase epsilon (AGPAT5)
4. Cytidine triphosphate + PA(a-13:0/i-19:0) => CDP-DG(a-13:0/i-19:0) + Pyrophosphate; catalyst: Phosphatidate cytidylyltransferase 2 (CDS2); EC 2.7.7.41
5. CDP-DG(a-13:0/i-19:0) + Glycerol 3-phosphate => Cytidine monophosphate + PGP(a-13:0/i-19:0); catalyst: CDP-diacylglycerol--glycerol-3-phosphate 3-phosphatidyltransferase, mitochondrial (PGS1); EC 2.7.8.5
6. Water + PGP(a-13:0/i-19:0) => PG(a-13:0/i-19:0) + Phosphate; catalyst: Phosphatidylglycerophosphatase and protein-tyrosine phosphatase 1 (PTPMT1)
7. PG(a-13:0/i-19:0) + CDP-DG(i-21:0/18:2(9Z,11Z)) => Cytidine monophosphate + CL(a-13:0/i-19:0/i-21:0/18:2(9Z,11Z)); catalyst: Cardiolipin synthase (CRLS1)

## Linked pathways
Glycolysis via Dihydroxyacetone phosphate

## Proteins
Phosphatidate cytidylyltransferase 2 (CDS2, O95674); Cardiolipin synthase (CRLS1, Q9UJA2); CDP-diacylglycerol--glycerol-3-phosphate 3-phosphatidyltransferase, mitochondrial (PGS1, Q32NB8); Glycerol-3-phosphate acyltransferase 1, mitochondrial (GPAM, Q9HCL2); Glycerol-3-phosphate dehydrogenase [NAD(+)], cytoplasmic (GPD1, P21695); Phosphatidylglycerophosphatase and protein-tyrosine phosphatase 1 (PTPMT1, Q8WUK0); 1-acyl-sn-glycerol-3-phosphate acyltransferase epsilon (AGPAT5, Q9NUQ2)

## Metabolites
Anteisotridecanoyl-CoA; CDP-DG(a-13:0/i-19:0); CDP-DG(i-21:0/18:2(9Z,11Z)); CL(a-13:0/i-19:0/i-21:0/18:2(9Z,11Z)); Coenzyme A; Cytidine monophosphate; Cytidine triphosphate; Dihydroxyacetone phosphate; Glycerol 3-phosphate; Hydrogen Ion; Isononadecanoyl-CoA; LPA(a-13:0/0:0); NAD; NADH; PA(a-13:0/i-19:0); PG(a-13:0/i-19:0); PGP(a-13:0/i-19:0); Phosphate; Pyrophosphate; Water

## References
PMID 16678169, PMID 21173190, PMID 22409430, PMID 18238778, PMID 16460752, PMID 24549054, PMID 7772607, PMID 14702039, PMID 17974005